Metabolic pathways - Pseudomonas kribbensis (part 8 of 10)
KEGG pathway pke01100
Organism: Pseudomonas kribbensis (Prokaryotes > Bacteria > other Gammaproteobacteria > Pseudomonas)
Projected from a reference pathway through KEGG orthologs, so not all of it need apply to this organism.
Only part of this genome's gene assignments is listed here.

Further reactions
Mandelonitrile <=> Prunasin. Prunasin + H2O <=> Mandelonitrile + D-Glucose (R02558, EC 3.2.1.21). Catalysed by beta-glucosidase: DLD99_07210.
Prunasin <=> Amygdalin. Prunasin + D-Glucose <=> Amygdalin + H2O (R02985, EC 3.2.1.21). Catalysed by beta-glucosidase: DLD99_07210.
Quercetin <=> Isoquercitrin. Isoquercitrin + H2O <=> Quercetin + beta-D-Glucose (R13065, EC 3.2.1.21). Catalysed by beta-glucosidase: DLD99_07210.
4-Coumaryl alcohol <=> p-Hydroxyphenyl lignin (R04007, EC 1.11.1.21). Catalysed by catalase-peroxidase: katG.
Coniferyl alcohol <=> Guaiacyl lignin (R02596, EC 1.11.1.21). Catalysed by catalase-peroxidase: katG.
Sinapyl alcohol <=> Syringyl lignin (R03919, EC 1.11.1.21). Catalysed by catalase-peroxidase: katG.
Itaconate <=> Itaconyl-CoA. ATP + Itaconate + CoA <=> ADP + Orthophosphate + Itaconyl-CoA (R02404, EC 6.2.1.5). Catalysed by succinyl-CoA synthetase alpha subunit: DLD99_08875; succinyl-CoA synthetase beta subunit: DLD99_08870.
GTP <=> GMP. GTP + H2O <=> GMP + Diphosphate (R00426, EC 3.6.1.9). Catalysed by nucleoside triphosphate diphosphatase: DLD99_21140.
GTP <=> Guanosine 3'-diphosphate 5'-triphosphate. ATP + GTP <=> AMP + Guanosine 3'-diphosphate 5'-triphosphate (R00429, EC 2.7.6.5). Catalysed by GTP pyrophosphokinase: DLD99_21145; GTP diphosphokinase / guanosine-3',5'-bis(diphosphate) 3'-diphosphatase: DLD99_28185.
Guanosine 3'-diphosphate 5'-triphosphate <=> Guanosine 3',5'-bis(diphosphate). Guanosine 3'-diphosphate 5'-triphosphate + H2O <=> Guanosine 3',5'-bis(diphosphate) + Orthophosphate (R03409, EC 3.6.1.11, 3.6.1.40). Catalysed by exopolyphosphatase / guanosine-5'-triphosphate,3'-diphosphate pyrophosphatase: DLD99_16405, ppx (DLD99_27765).
Guanosine 3',5'-bis(diphosphate) <=> GDP. Guanosine 3',5'-bis(diphosphate) + H2O <=> GDP + Diphosphate (R00336, EC 3.1.7.2). Catalysed by GTP diphosphokinase / guanosine-3',5'-bis(diphosphate) 3'-diphosphatase: DLD99_28185.
GDP <=> GTP. GTP + Pyruvate <=> GDP + Phosphoenolpyruvate (R00430, EC 2.7.1.40). Catalysed by pyruvate kinase: pyk.
GTP <=> 3',5'-Cyclic GMP. GTP <=> 3',5'-Cyclic GMP + Diphosphate (R00434, EC 4.6.1.1). Catalysed by adenylate cyclase, class 1: DLD99_27920.
Guanine <=> GMP. GMP + Diphosphate <=> Guanine + 5-Phospho-alpha-D-ribose 1-diphosphate (R01229, EC 2.4.2.22, 2.4.2.8). Catalysed by hypoxanthine phosphoribosyltransferase: DLD99_24000; xanthine phosphoribosyltransferase: DLD99_28025.
Xanthine <=> Xanthosine 5'-phosphate. Xanthosine 5'-phosphate + Diphosphate <=> Xanthine + 5-Phospho-alpha-D-ribose 1-diphosphate (R02142, EC 2.4.2.22, 2.4.2.8). Catalysed by hypoxanthine phosphoribosyltransferase: DLD99_24000; xanthine phosphoribosyltransferase: DLD99_28025.
Xanthosine 5'-phosphate <=> Xanthosine. Xanthosine 5'-phosphate + H2O <=> Xanthosine + Orthophosphate (R02719, EC 3.1.3.5). Catalysed by 5'-nucleotidase: DLD99_20120; 5'/3'-nucleotidase: DLD99_06405, DLD99_14710.
Xanthosine <=> Xanthine. Xanthosine + Orthophosphate <=> Xanthine + alpha-D-Ribose 1-phosphate (R02297, EC 2.4.2.1). Catalysed by purine/pyrimidine-nucleoside phosphorylase: DLD99_19855.
dGTP <=> dGMP. dGTP + H2O <=> dGMP + Diphosphate (R01855, EC 3.6.1.-). Catalysed by XTP/dITP diphosphohydrolase: rdgB (DLD99_27120).
dGTP <=> Deoxyguanosine. dGTP + H2O <=> Deoxyguanosine + Triphosphate (R01856, EC 3.1.5.1). Catalysed by dGTPase: DLD99_19960.
Deoxyguanosine <=> dGMP. dGMP + H2O <=> Deoxyguanosine + Orthophosphate (R01968, EC 3.1.3.5). Catalysed by 5'-nucleotidase: DLD99_20120; 5'/3'-nucleotidase: DLD99_06405, DLD99_14710.
Dihydrofolate <=> Folate. Dihydrofolate + NAD+ <=> Folate + NADH + H+ (R02235, EC 1.5.1.3). Catalysed by dihydrofolate reductase: DLD99_27295.
Folate <=> Tetrahydrofolate. Tetrahydrofolate + 2 NAD+ <=> Folate + 2 NADH + 2 H+ (R00937, EC 1.5.1.3). Catalysed by dihydrofolate reductase: DLD99_27295.
Tetrahydrofolate <=> 10-Formyltetrahydrofolate. 10-Formyltetrahydrofolate + H2O <=> Formate + Tetrahydrofolate (R00944, EC 3.5.1.10). Catalysed by formyltetrahydrofolate deformylase: purU (DLD99_22390), purU (DLD99_26545).
Folinic acid <=> 5,10-Methenyltetrahydrofolate. ATP + Folinic acid + H+ <=> ADP + Orthophosphate + 5,10-Methenyltetrahydrofolate (R02301, EC 6.3.3.2). Catalysed by 5-formyltetrahydrofolate cyclo-ligase: DLD99_27675.
Tetrahydrofolate <=> 10-Formyltetrahydrofolate. L-Methionyl-tRNA + 10-Formyltetrahydrofolate <=> Tetrahydrofolate + N-Formylmethionyl-tRNA (R03940, EC 2.1.2.9). Catalysed by methionyl-tRNA formyltransferase: DLD99_00080.
Tetrahydrofolate <=> 5,10-Methenyltetrahydrofolate. 5'-Phosphoribosylglycinamide + 5,10-Methenyltetrahydrofolate + H2O <=> 5'-Phosphoribosyl-N-formylglycinamide + Tetrahydrofolate (R04326, EC 2.1.2.2). Catalysed by phosphoribosylglycinamide formyltransferase 1: DLD99_08960.
Folate <=> Tetrahydrofolate. Tetrahydrofolate + 2 NADP+ <=> Folate + 2 NADPH + 2 H+ (R00940, EC 1.5.1.3). Catalysed by dihydrofolate reductase: DLD99_27295.
Dihydrofolate <=> Folate. Dihydrofolate + NADP+ <=> Folate + NADPH + H+ (R02236, EC 1.5.1.3). Catalysed by dihydrofolate reductase: DLD99_27295.
Thiosulfate <=> Sulfite. Thiosulfate + Cyanide ion <=> Sulfite + Thiocyanate (R01931, EC 2.8.1.1). Catalysed by thiosulfate/3-mercaptopyruvate sulfurtransferase: DLD99_02855, DLD99_27210; thiosulfate sulfurtransferase: DLD99_26225.
P1,P4-Bis(5'-adenosyl)tetraphosphate <=> ADP. P1,P4-Bis(5'-adenosyl)tetraphosphate + H2O <=> 2 ADP (R00125, EC 3.6.1.41). Catalysed by bis(5'-nucleosyl)-tetraphosphatase (symmetrical): DLD99_26220.
AMP <=> Adenine. AMP + H2O <=> Adenine + D-Ribose 5-phosphate (R00182, EC 3.2.2.4). Catalysed by AMP nucleosidase: amn (DLD99_25145); pyrimidine/purine-5'-nucleotide nucleosidase: DLD99_16745.
Adenosine <=> Adenine. Adenosine + Orthophosphate <=> Adenine + alpha-D-Ribose 1-phosphate (R01561, EC 2.4.2.1). Catalysed by purine-nucleoside/S-methyl-5'-thioadenosine phosphorylase / adenosine deaminase: pgeF; purine/pyrimidine-nucleoside phosphorylase: DLD99_19855.
AMP <=> Adenine. AMP + Diphosphate <=> Adenine + 5-Phospho-alpha-D-ribose 1-diphosphate (R00190, EC 2.4.2.7). Catalysed by adenine phosphoribosyltransferase: DLD99_09905.
ATP <=> AMP. ATP + H2O <=> AMP + Diphosphate (R00087, EC 3.6.1.9). Catalysed by nucleoside triphosphate diphosphatase: DLD99_21140.
ATP <=> 3',5'-Cyclic AMP. ATP <=> 3',5'-Cyclic AMP + Diphosphate (R00089, EC 4.6.1.1). Catalysed by adenylate cyclase, class 1: DLD99_27920.
3',5'-Cyclic AMP <=> AMP. 3',5'-Cyclic AMP + H2O <=> AMP (R00191, EC 3.1.4.53). Catalysed by 3',5'-cyclic-AMP phosphodiesterase: DLD99_02795.
dATP <=> dADP. dATP + Pyruvate <=> dADP + Phosphoenolpyruvate (R01138, EC 2.7.1.40). Catalysed by pyruvate kinase: pyk.
dADP <=> dAMP. ATP + dAMP <=> ADP + dADP (R01547, EC 2.7.4.3). Catalysed by adenylate kinase: DLD99_05745.
dAMP <=> Deoxyadenosine. dAMP + H2O <=> Deoxyadenosine + Orthophosphate (R02088, EC 3.1.3.5). Catalysed by 5'-nucleotidase: DLD99_20120; 5'/3'-nucleotidase: DLD99_06405, DLD99_14710.
Methanesulfonic acid <=> Sulfite. Methanesulfonic acid + Reduced FMN + Oxygen <=> FMN + Sulfite + H2O + Formaldehyde (R10206, EC 1.14.14.34, 1.14.14.5). Catalysed by FMN reductase: msuE (DLD99_19645), DLD99_27550; alkanesulfonate monooxygenase: ssuD (DLD99_19650), ssuD (DLD99_27540).
L-Methionine <=> L-Methionine S-oxide. L-Methionine + Thioredoxin disulfide + H2O <=> L-Methionine S-oxide + Thioredoxin (R02025, EC 1.8.4.14). Catalysed by L-methionine (R)-S-oxide reductase: DLD99_19980.
Cob(I)yrinate a,c diamide <=> Adenosyl cobyrinate a,c diamide. Cob(I)yrinate a,c diamide + ATP <=> Adenosyl cobyrinate a,c diamide + Triphosphate (R05220, EC 2.5.1.17). Catalysed by cob(I)alamin adenosyltransferase: DLD99_22340; cob(I)alamin adenosyltransferase: cobO.
1-(5'-Phosphoribosyl)-5-amino-4-imidazolecarboxamide <=> 5-Amino-4-imidazolecarboxyamide. 1-(5'-Phosphoribosyl)-5-amino-4-imidazolecarboxamide + Diphosphate <=> 5-Amino-4-imidazolecarboxyamide + 5-Phospho-alpha-D-ribose 1-diphosphate (R04378, EC 2.4.2.7). Catalysed by adenine phosphoribosyltransferase: DLD99_09905.
Hypoxanthine <=> Adenine. Adenine + H2O <=> Hypoxanthine + Ammonia (R01244, EC 3.5.4.2). Catalysed by adenine deaminase: DLD99_03700.
IMP <=> Hypoxanthine. IMP + Diphosphate <=> Hypoxanthine + 5-Phospho-alpha-D-ribose 1-diphosphate (R01132, EC 2.4.2.8). Catalysed by hypoxanthine phosphoribosyltransferase: DLD99_24000.
Dimethylallyl diphosphate <=> tRNA containing 6-isopentenyladenosine. Dimethylallyl diphosphate + tRNA adenine <=> Diphosphate + tRNA containing 6-isopentenyladenosine (R01122, EC 2.5.1.75). Catalysed by tRNA dimethylallyltransferase: DLD99_02915.
3-Methyl-2-oxobutanoic acid <=> L-Valine. L-Valine + Pyruvate <=> 3-Methyl-2-oxobutanoic acid + L-Alanine (R01215, EC 2.6.1.66). Catalysed by alanine-synthesizing transaminase: DLD99_20010.
3-Methyl-2-oxobutanoic acid <=> L-Valine. L-Valine + H2O + NAD+ <=> 3-Methyl-2-oxobutanoic acid + Ammonia + NADH + H+ (R01434, EC 1.4.1.9). Catalysed by leucine dehydrogenase: DLD99_04975.
3-Methyl-2-oxobutanoic acid <=> [Dihydrolipoyllysine-residue (2-methylpropanoyl)transferase] S-(2-methylpropanoyl)dihydrolipoyllysine. 3-Methyl-2-oxobutanoic acid + Enzyme N6-(lipoyl)lysine <=> [Dihydrolipoyllysine-residue (2-methylpropanoyl)transferase] S-(2-methylpropanoyl)dihydrolipoyllysine + CO2 (R01701, EC 1.2.4.4). Catalysed by 2-oxoisovalerate dehydrogenase E1 component subunit alpha: DLD99_17430; 2-oxoisovalerate dehydrogenase E1 component subunit beta: DLD99_17435.
2-Oxobutanoate <=> 2-(alpha-Hydroxypropyl)thiamine diphosphate. 2-Oxobutanoate + Thiamin diphosphate <=> 2-(alpha-Hydroxypropyl)thiamine diphosphate + CO2 (R10996, EC 1.2.4.4). Catalysed by 2-oxoisovalerate dehydrogenase E1 component subunit alpha: DLD99_17430; 2-oxoisovalerate dehydrogenase E1 component subunit beta: DLD99_17435.
2-(alpha-Hydroxypropyl)thiamine diphosphate <=> Enzyme N6-(S-propyldihydrolipoyl)lysine. 2-(alpha-Hydroxypropyl)thiamine diphosphate + Enzyme N6-(lipoyl)lysine <=> Enzyme N6-(S-propyldihydrolipoyl)lysine + Thiamin diphosphate (R10997, EC 1.2.4.4). Catalysed by 2-oxoisovalerate dehydrogenase E1 component subunit alpha: DLD99_17430; 2-oxoisovalerate dehydrogenase E1 component subunit beta: DLD99_17435.
(S)-3-Methyl-2-oxopentanoic acid <=> L-Isoleucine. L-Isoleucine + NAD+ + H2O <=> (S)-3-Methyl-2-oxopentanoic acid + Ammonia + NADH + H+ (R02196, EC 1.4.1.9). Catalysed by leucine dehydrogenase: DLD99_04975.
(S)-3-Methyl-2-oxopentanoic acid <=> [Dihydrolipoyllysine-residue (2-methylpropanoyl)transferase] S-(2-methylbutanoyl)dihydrolipoyllysine. (S)-3-Methyl-2-oxopentanoic acid + Enzyme N6-(lipoyl)lysine <=> [Dihydrolipoyllysine-residue (2-methylpropanoyl)transferase] S-(2-methylbutanoyl)dihydrolipoyllysine + CO2 (R04225, EC 1.2.4.4). Catalysed by 2-oxoisovalerate dehydrogenase E1 component subunit alpha: DLD99_17430; 2-oxoisovalerate dehydrogenase E1 component subunit beta: DLD99_17435.
(S)-2-Methylbutanoyl-CoA <=> [Dihydrolipoyllysine-residue (2-methylpropanoyl)transferase] S-(2-methylbutanoyl)dihydrolipoyllysine. (S)-2-Methylbutanoyl-CoA + Enzyme N6-(dihydrolipoyl)lysine <=> CoA + [Dihydrolipoyllysine-residue (2-methylpropanoyl)transferase] S-(2-methylbutanoyl)dihydrolipoyllysine (R03174, EC 2.3.1.168). Catalysed by 2-oxoisovalerate dehydrogenase E2 component (dihydrolipoyl transacylase): DLD99_17440.
D-Fructose <=> D-Fructose 6-phosphate. ATP + D-Fructose <=> ADP + D-Fructose 6-phosphate (R00760, EC 2.7.1.4). Catalysed by fructokinase: DLD99_13825.
D-Fructose 1-phosphate <=> Glycerone phosphate. D-Fructose 1-phosphate <=> Glycerone phosphate + D-Glyceraldehyde (R02568, EC 4.1.2.13). Catalysed by fructose-bisphosphate aldolase, class II: fba.
D-Fructose 1-phosphate <=> D-Fructose 1,6-bisphosphate. ATP + D-Fructose 1-phosphate <=> ADP + D-Fructose 1,6-bisphosphate (R13203, EC 2.7.1.56). Catalysed by 1-phosphofructokinase: pfkB (DLD99_04350).
D-Fructose <=> D-Fructose 1-phosphate. Protein N(pi)-phospho-L-histidine + D-Fructose <=> Protein histidine + D-Fructose 1-phosphate (R03232, EC 2.7.1.202). Catalysed by fructose PTS system EIIBC or EIIC component: DLD99_04355.
alpha-D-Glucose <=> beta-D-Glucose (R01602, EC 5.1.3.3). Catalysed by aldose 1-epimerase: DLD99_06155, DLD99_18685.
beta-D-Glucose <=> beta-D-Glucose 6-phosphate. ATP + beta-D-Glucose <=> ADP + beta-D-Glucose 6-phosphate (R01600, EC 2.7.1.2). Catalysed by glucokinase: DLD99_22080.
CTP <=> CMP. CTP + H2O <=> CMP + Diphosphate (R00515, EC 3.6.1.9). Catalysed by nucleoside triphosphate diphosphatase: DLD99_21140.
CMP <=> Cytosine. CMP + H2O <=> Cytosine + D-Ribose 5-phosphate (R00510, EC 3.2.2.10). Catalysed by pyrimidine/purine-5'-nucleotide nucleosidase: DLD99_16745.
CMP <=> Cytidine. CMP + H2O <=> Cytidine + Orthophosphate (R00511, EC 3.1.3.5). Catalysed by 5'-nucleotidase: DLD99_20120; 5'/3'-nucleotidase: DLD99_06405, DLD99_14710.
Uracil <=> Cytosine. Cytosine + H2O <=> Uracil + Ammonia (R00974, EC 3.5.4.1). Catalysed by cytosine/creatinine deaminase: DLD99_18880.
Cytidine <=> Cytosine. Cytidine + Orthophosphate <=> Cytosine + alpha-D-Ribose 1-phosphate (R02296, EC 2.4.2.2). Catalysed by purine/pyrimidine-nucleoside phosphorylase: DLD99_19855.
CDP <=> CMP. ATP + CMP <=> ADP + CDP (R00512, EC 2.7.4.25). Catalysed by CMP/dCMP kinase: DLD99_20415.
dCTP <=> dUTP. dCTP + H2O <=> dUTP + Ammonia (R02325, EC 3.5.4.13). Catalysed by dCTP deaminase: DLD99_06765, DLD99_18735.
dUDP <=> dUMP. ATP + dUMP <=> ADP + dUDP (R02098, EC 2.7.4.9). Catalysed by dTMP kinase: DLD99_20785.
D-Serine <=> Pyruvate. D-Serine <=> Pyruvate + Ammonia (R00221, EC 4.3.1.18). Catalysed by D-serine dehydratase: DLD99_15565.
L-Serine <=> Dehydroalanine. L-Serine <=> Dehydroalanine + H2O (R00590, EC 4.3.1.17). Catalysed by L-serine dehydratase: DLD99_05000, DLD99_22185, DLD99_26695; L-serine/L-threonine ammonia-lyase: DLD99_17610.
L-Serine <=> L-Cysteine. L-Serine + Hydrogen sulfide <=> L-Cysteine + H2O (R00891, EC 4.2.1.22). Catalysed by cystathionine beta-synthase: DLD99_12390, DLD99_16410.
L-Serine <=> 5,10-Methylenetetrahydromethanopterin. L-Serine + 5,6,7,8-Tetrahydromethanopterin <=> 5,10-Methylenetetrahydromethanopterin + Glycine + H2O (R09099, EC 2.1.2.1). Catalysed by glycine hydroxymethyltransferase: glyA.
D-Glycerate <=> 2-Hydroxy-3-oxopropanoate. D-Glycerate + NAD+ <=> 2-Hydroxy-3-oxopropanoate + NADH + H+ (R01745, EC 1.1.1.60). Catalysed by 2-hydroxy-3-oxopropionate reductase: DLD99_08730.
D-Glycerate <=> 2-Hydroxy-3-oxopropanoate. D-Glycerate + NADP+ <=> 2-Hydroxy-3-oxopropanoate + NADPH + H+ (R01747, EC 1.1.1.60). Catalysed by 2-hydroxy-3-oxopropionate reductase: DLD99_08730.
Chitin <=> N-Acetyl-D-glucosamine. Chitin + H2O <=> N-Acetyl-D-glucosamine + Chitin (R01206, EC 3.2.1.14). Catalysed by chitinase: DLD99_17820.
N-Acetyl-D-glucosamine <=> N-Acetyl-alpha-D-glucosamine 1-phosphate. N-Acetyl-D-glucosamine + ATP <=> N-Acetyl-alpha-D-glucosamine 1-phosphate + ADP (R08968, EC 2.7.1.162, 2.7.1.-). Catalysed by N-acetylmuramate 1-kinase: DLD99_26190.
Chitin <=> Chitobiose. Chitin + H2O <=> Chitobiose + Chitin (R02334, EC 3.2.1.14). Catalysed by chitinase: DLD99_17820.
Chitobiose <=> N-Acetyl-D-glucosamine. Chitobiose + H2O <=> 2 N-Acetyl-D-glucosamine (R00022, EC 3.2.1.52). Catalysed by beta-N-acetylhexosaminidase: DLD99_19330.
Uroporphyrinogen I <=> Coproporphyrinogen I. Uroporphyrinogen I <=> Coproporphyrinogen I + 4 CO2 (R04972, EC 4.1.1.37). Catalysed by uroporphyrinogen decarboxylase: DLD99_02385.
Protoporphyrin <=> Magnesium protoporphyrin. ATP + Protoporphyrin + Magnesium cation + H2O <=> ADP + Orthophosphate + Magnesium protoporphyrin + 2 H+ (R03877, EC 6.6.1.1). Catalysed by magnesium chelatase subunit I: DLD99_15655.
Heme <=> Heme O. Heme + H2O + trans,trans-Farnesyl diphosphate <=> Heme O + Diphosphate (R07411, EC 2.5.1.141). Catalysed by heme o synthase: DLD99_00370, DLD99_23575.
Heme O <=> Heme A. Heme O + H2O + 2 Acceptor <=> Heme A + 2 Reduced acceptor (R07412, EC 1.17.99.9). Catalysed by heme a synthase: DLD99_00375.
Hydroxyproline <=> L-1-Pyrroline-3-hydroxy-5-carboxylate. Hydroxyproline + NAD+ <=> L-1-Pyrroline-3-hydroxy-5-carboxylate + NADH + H+ (R03291, EC 1.5.1.2). Catalysed by pyrroline-5-carboxylate reductase: DLD99_27090.
Hydroxyproline <=> L-1-Pyrroline-3-hydroxy-5-carboxylate. Hydroxyproline + NADP+ <=> L-1-Pyrroline-3-hydroxy-5-carboxylate + NADPH + H+ (R03293, EC 1.5.1.2). Catalysed by pyrroline-5-carboxylate reductase: DLD99_27090.
alpha-D-Ribose 1-phosphate <=> D-Ribose 5-phosphate (R01057, EC 5.4.2.2). Catalysed by phosphoglucomutase: DLD99_13995; phosphomannomutase / phosphoglucomutase: DLD99_28135.
UMP <=> UTP. UTP + H2O <=> UMP + Diphosphate (R00662, EC 3.6.1.9). Catalysed by nucleoside triphosphate diphosphatase: DLD99_21140.
UMP <=> Uridine. UMP + H2O <=> Uridine + Orthophosphate (R00963, EC 3.1.3.5). Catalysed by 5'-nucleotidase: DLD99_20120; 5'/3'-nucleotidase: DLD99_06405, DLD99_14710.
UMP <=> Uracil. UMP + Diphosphate <=> Uracil + 5-Phospho-alpha-D-ribose 1-diphosphate (R00966, EC 2.4.2.9). Catalysed by uracil phosphoribosyltransferase: DLD99_24005; pyrimidine operon attenuation protein / uracil phosphoribosyltransferase: DLD99_27055.
UMP <=> Uracil. UMP + H2O <=> Uracil + D-Ribose 5-phosphate (R12955, EC 3.2.2.10). Catalysed by pyrimidine/purine-5'-nucleotide nucleosidase: DLD99_16745.
Riboflavin <=> FMN. FMN + H2O <=> Riboflavin + Orthophosphate (R00548, EC 3.1.3.102). Catalysed by FMN hydrolase / 5-amino-6-(5-phospho-D-ribitylamino)uracil phosphatase: DLD99_27965.
Thiamin diphosphate <=> Thiamin monophosphate. Thiamin diphosphate + H2O <=> Thiamin monophosphate + Orthophosphate (R00615, EC 3.6.1.-). Catalysed by ribosome biogenesis GTPase / thiamine phosphate phosphatase: DLD99_02875.
Thiamin diphosphate <=> Thiamin triphosphate. Thiamin diphosphate + ADP <=> Thiamin triphosphate + AMP (R11319, EC 2.7.4.3). Catalysed by adenylate kinase: DLD99_05745.
1-Phosphatidyl-D-myo-inositol <=> Inositol 1-phosphate. 1-Phosphatidyl-D-myo-inositol + H2O <=> Inositol 1-phosphate + 1,2-Diacyl-sn-glycerol (R03332, EC 3.1.4.3). Catalysed by phospholipase C: DLD99_17530.
Inositol 1-phosphate <=> myo-Inositol. Inositol 1-phosphate + H2O <=> myo-Inositol + Orthophosphate (R01185, EC 3.1.3.25). Catalysed by myo-inositol-1(or 4)-monophosphatase: DLD99_23435.
Menaquinone <=> Menaquinol. Menaquinone + H+ + NADH <=> Menaquinol + NAD+ (R02964, EC 1.6.5.2). Catalysed by NAD(P)H dehydrogenase (quinone): DLD99_17635; NAD(P)H dehydrogenase (quinone): DLD99_10650, DLD99_21205.
4-Hydroxybenzoate <=> 3,4-Dihydroxybenzoate. 4-Hydroxybenzoate + Oxygen + NADPH + H+ <=> 3,4-Dihydroxybenzoate + NADP+ + H2O (R01298, EC 1.14.13.2). Catalysed by p-hydroxybenzoate 3-monooxygenase: pobA (DLD99_22625).
2-Polyprenyl-6-methoxy-1,4-benzoquinone <=> 2-Polyprenyl-3-methyl-6-methoxy-1,4-benzoquinone. 2-Polyprenyl-6-methoxy-1,4-benzoquinone + S-Adenosyl-L-methionine <=> 2-Polyprenyl-3-methyl-6-methoxy-1,4-benzoquinone + S-Adenosyl-L-homocysteine (R08774). Catalysed by demethylmenaquinone methyltransferase / 2-methoxy-6-polyprenyl-1,4-benzoquinol methylase: DLD99_02235.
2-Polyprenyl-3-methyl-6-methoxy-1,4-benzoquinone <=> 2-Polyprenyl-3-methyl-5-hydroxy-6-methoxy-1,4-benzoquinone. 2-Polyprenyl-3-methyl-6-methoxy-1,4-benzoquinone + Reduced acceptor + Oxygen <=> 2-Polyprenyl-3-methyl-5-hydroxy-6-methoxy-1,4-benzoquinone + Acceptor + H2O (R08775, EC 1.14.13.-). Catalysed by 3-demethoxyubiquinol 3-hydroxylase: DLD99_26075.
Links Ubiquinol and Ubiquinone. 2 Ubiquinol + Oxygen + 4 H+ <=> 2 Ubiquinone + 2 H2O + 4 H+ (R11325, EC 7.1.1.7). Catalysed by cytochrome bd ubiquinol oxidase subunit I: DLD99_17085, DLD99_24910; cytochrome bd ubiquinol oxidase subunit II: cydB (DLD99_17080), cydB (DLD99_24905).
Links Ubiquinol and Ubiquinone. 2 Ubiquinol + Oxygen + 8 H+ <=> 2 Ubiquinone + 2 H2O + 8 H+ (R11335, EC 7.1.1.3). Catalysed by cytochrome o ubiquinol oxidase subunit II: cyoA (DLD99_23595); cytochrome o ubiquinol oxidase subunit I: cyoB (DLD99_23590).
meso-2,6-Diaminoheptanedioate <=> UDP-N-acetylmuramoyl-L-alanyl-gamma-D-glutamyl-meso-2,6-diaminopimelate. ATP + UDP-N-acetylmuramoyl-L-alanyl-D-glutamate + meso-2,6-Diaminoheptanedioate <=> ADP + Orthophosphate + UDP-N-acetylmuramoyl-L-alanyl-gamma-D-glutamyl-meso-2,6-diaminopimelate (R02788, EC 6.3.2.13). Catalysed by UDP-N-acetylmuramoyl-L-alanyl-D-glutamate--2,6-diaminopimelate ligase: DLD99_23745.
UDP-N-acetylmuramoyl-L-alanyl-gamma-D-glutamyl-meso-2,6-diaminopimelate <=> UDP-N-acetylmuramoyl-L-alanyl-D-glutamyl-6-carboxy-L-lysyl-D-alanyl-D-alanine. ATP + UDP-N-acetylmuramoyl-L-alanyl-gamma-D-glutamyl-meso-2,6-diaminopimelate + D-Alanyl-D-alanine <=> ADP + Orthophosphate + UDP-N-acetylmuramoyl-L-alanyl-D-glutamyl-6-carboxy-L-lysyl-D-alanyl-D-alanine (R04617, EC 6.3.2.10). Catalysed by UDP-N-acetylmuramoyl-tripeptide--D-alanyl-D-alanine ligase: DLD99_23740.
UDP-N-acetylmuramoyl-L-alanyl-D-glutamyl-6-carboxy-L-lysyl-D-alanyl-D-alanine <=> Undecaprenyl-diphospho-N-acetylmuramoyl-L-alanyl-D-glutamyl-meso-2,6-diaminopimeloyl-D-alanyl-D-alanine. UDP-N-acetylmuramoyl-L-alanyl-D-glutamyl-6-carboxy-L-lysyl-D-alanyl-D-alanine + di-trans,poly-cis-Undecaprenyl phosphate <=> UMP + Undecaprenyl-diphospho-N-acetylmuramoyl-L-alanyl-D-glutamyl-meso-2,6-diaminopimeloyl-D-alanyl-D-alanine (R05630, EC 2.7.8.13). Catalysed by phospho-N-acetylmuramoyl-pentapeptide-transferase: DLD99_23735.
Undecaprenyl-diphospho-N-acetylmuramoyl-L-alanyl-D-glutamyl-meso-2,6-diaminopimeloyl-D-alanyl-D-alanine <=> Undecaprenyl-diphospho-N-acetylmuramoyl-(N-acetylglucosamine)-L-alanyl-D-glutamyl-meso-2,6-diaminopimeloyl-D-alanyl-D-alanine. Undecaprenyl-diphospho-N-acetylmuramoyl-L-alanyl-D-glutamyl-meso-2,6-diaminopimeloyl-D-alanyl-D-alanine + UDP-N-acetyl-alpha-D-glucosamine <=> Undecaprenyl-diphospho-N-acetylmuramoyl-(N-acetylglucosamine)-L-alanyl-D-glutamyl-meso-2,6-diaminopimeloyl-D-alanyl-D-alanine + UDP (R05032, EC 2.4.1.227). Catalysed by UDP-N-acetylglucosamine--N-acetylmuramyl-(pentapeptide) pyrophosphoryl-undecaprenol N-acetylglucosamine transferase: murG (DLD99_23720).
UDP-glucose <=> D-Glucose 1-phosphate. UDP-glucose + H2O <=> UMP + D-Glucose 1-phosphate (R00287, EC 3.6.1.9). Catalysed by nucleoside triphosphate diphosphatase: DLD99_21140.
Cellobiose <=> D-Glucose. Cellobiose + H2O <=> 2 D-Glucose (R00306, EC 3.2.1.21). Catalysed by beta-glucosidase: DLD99_07210.
Cellodextrin <=> Cellobiose. Cellodextrin + (n-2) H2O <=> (n-2) D-Glucose + Cellobiose (R02887, EC 3.2.1.21). Catalysed by beta-glucosidase: DLD99_07210.
beta-D-Glucoside <=> D-Glucose. beta-D-Glucoside + H2O <=> D-Glucose + ROH (R03527, EC 3.2.1.21). Catalysed by beta-glucosidase: DLD99_07210.
D-Glucuronolactone <=> D-Glucarate. D-Glucuronolactone + NAD+ + 2 H2O <=> D-Glucarate + NADH + H+ (R02957, EC 1.2.1.3). Catalysed by aldehyde dehydrogenase (NAD+): DLD99_12235.
D-Glucarate <=> 5-Dehydro-4-deoxy-D-glucarate. D-Glucarate <=> 5-Dehydro-4-deoxy-D-glucarate + H2O (R02752, EC 4.2.1.40). Catalysed by glucarate dehydratase: gudD (DLD99_18635).
5-Dehydro-4-deoxy-D-glucarate <=> 2,5-Dioxopentanoate. 5-Dehydro-4-deoxy-D-glucarate <=> 2,5-Dioxopentanoate + H2O + CO2 (R02279, EC 4.2.1.41). Catalysed by 5-dehydro-4-deoxyglucarate dehydratase: kdgD (DLD99_04535).
D-Glucarate <=> 2-Dehydro-3-deoxy-D-glucarate. D-Glucarate <=> 2-Dehydro-3-deoxy-D-glucarate + H2O (R08056, EC 4.2.1.40). Catalysed by glucarate dehydratase: gudD.
L-Arabinonate <=> 2-Dehydro-3-deoxy-L-arabinonate. L-Arabinonate <=> 2-Dehydro-3-deoxy-L-arabinonate + H2O (R02522, EC 4.2.1.25). Catalysed by L-arabonate dehydrase: DLD99_16305.
Indole-3-acetaldehyde <=> Indole-3-acetate. Indole-3-acetaldehyde + NAD+ + H2O <=> Indole-3-acetate + NADH + H+ (R02678, EC 1.2.1.3). Catalysed by aldehyde dehydrogenase (NAD+): DLD99_12235.
L-Tryptophan <=> (Indol-3-yl)acetamide. L-Tryptophan + Oxygen <=> (Indol-3-yl)acetamide + CO2 + H2O (R00679, EC 1.13.12.3). Catalysed by tryptophan 2-monooxygenase: DLD99_22935.
(Indol-3-yl)acetamide <=> Indole-3-acetate. (Indol-3-yl)acetamide + H2O <=> Indole-3-acetate + Ammonia (R03096, EC 3.5.1.4). Catalysed by amidase: DLD99_16465, DLD99_17680, DLD99_21720, DLD99_24190.
3-Indoleacetonitrile <=> Indole-3-acetate. 3-Indoleacetonitrile + 2 H2O <=> Indole-3-acetate + Ammonia (R03093, EC 3.5.5.1). Catalysed by nitrilase: DLD99_13535.
4-Hydroxybenzoyl-CoA <=> 4-Hydroxybenzoate. 4-Hydroxybenzoyl-CoA + H2O <=> 4-Hydroxybenzoate + CoA (R01301, EC 3.1.2.23). Catalysed by 4-hydroxybenzoyl-CoA thioesterase: ybgC (DLD99_22255).
3,4-Dihydroxyphenylacetaldehyde <=> 3,4-Dihydroxyphenylacetate. 3,4-Dihydroxyphenylacetaldehyde + NAD+ + H2O <=> 3,4-Dihydroxyphenylacetate + NADH + H+ (R03300, EC 1.2.1.39). Catalysed by phenylacetaldehyde dehydrogenase: DLD99_19490.
3-Hydroxyanthranilate <=> Cinnavalininate. 2 3-Hydroxyanthranilate + 4 Oxygen <=> Cinnavalininate + 2 Superoxide + 2 Hydrogen peroxide + 2 H+ (R02670, EC 1.11.1.21, 1.11.1.6). Catalysed by catalase: DLD99_00345, DLD99_11995, DLD99_18335, DLD99_24875, DLD99_25750; catalase-peroxidase: katG.
Nicotinate D-ribonucleotide <=> Nicotinate. Nicotinate D-ribonucleotide + Diphosphate + ADP + Orthophosphate <=> Nicotinate + 5-Phospho-alpha-D-ribose 1-diphosphate + ATP + H2O + H+ (R01724, EC 6.3.4.21). Catalysed by nicotinate phosphoribosyltransferase: pncB (DLD99_03050).
Nicotinate <=> Nicotinamide. Nicotinamide + H2O <=> Nicotinate + Ammonia (R01268, EC 3.5.1.19). Catalysed by nicotinamidase/pyrazinamidase: DLD99_15130.
Nicotinate D-ribonucleotide <=> Deamino-NAD+. Deamino-NAD+ + H2O <=> AMP + Nicotinate D-ribonucleotide (R03004, EC 3.6.1.22, 3.6.1.9). Catalysed by NAD+ diphosphatase: DLD99_15100; nucleoside triphosphate diphosphatase: DLD99_21140.
Nicotinate D-ribonucleotide <=> Nicotinate D-ribonucleoside. Nicotinate D-ribonucleotide + H2O <=> Nicotinate D-ribonucleoside + Orthophosphate (R03346, EC 3.1.3.5). Catalysed by 5'-nucleotidase: DLD99_20120; 5'/3'-nucleotidase: DLD99_06405, DLD99_14710.
NAD+ <=> NADP+. ATP + NAD+ <=> ADP + NADP+ (R00104, EC 2.7.1.23). Catalysed by NAD+ kinase: DLD99_11640.
NAD+ <=> NADP+. NADPH + NAD+ <=> NADP+ + NADH (R00112, EC 1.6.1.1). Catalysed by NAD(P) transhydrogenase: DLD99_19290.
NAD+ <=> NADP+. NADPH + NAD+ + H+ <=> NADP+ + NADH + H+ (R13176, EC 7.1.1.1). Catalysed by proton-translocating NAD(P)+ transhydrogenase subunit alpha: DLD99_00590, DLD99_00595; proton-translocating NAD(P)+ transhydrogenase subunit beta: DLD99_00585.
dGDP <=> dGTP. dGTP + Pyruvate <=> dGDP + Phosphoenolpyruvate (R01858, EC 2.7.1.40). Catalysed by pyruvate kinase: pyk.
dGDP <=> dGMP. ATP + dGMP <=> ADP + dGDP (R02090, EC 2.7.4.8). Catalysed by guanylate kinase: DLD99_28175.
dCDP <=> dCMP. ATP + dCMP <=> ADP + dCDP (R01665, EC 2.7.4.25). Catalysed by CMP/dCMP kinase: DLD99_20415.
4-Methyl-2-oxopentanoate <=> L-Leucine. L-Leucine + H2O + NAD+ <=> 4-Methyl-2-oxopentanoate + Ammonia + NADH + H+ (R01088, EC 1.4.1.9). Catalysed by leucine dehydrogenase: DLD99_04975.
Links Enzyme N6-(lipoyl)lysine + 4-Methyl-2-oxopentanoate and [Dihydrolipoyllysine-residue (2-methylpropanoyl)transferase] S-(3-methylbutanoyl)dihydrolipoyllysine. 4-Methyl-2-oxopentanoate + Enzyme N6-(lipoyl)lysine <=> [Dihydrolipoyllysine-residue (2-methylpropanoyl)transferase] S-(3-methylbutanoyl)dihydrolipoyllysine + CO2 (R01702, EC 1.2.4.4). Catalysed by 2-oxoisovalerate dehydrogenase E1 component subunit alpha: DLD99_17430; 2-oxoisovalerate dehydrogenase E1 component subunit beta: DLD99_17435.
